Glycosylphosphatidylinositol (GPI)-anchor biosynthesis in Homo sapiens
Subsystem of ecModel (SysBioChalmers/EnzymeConstrained_humanModels), a genome-scale metabolic model of Homo sapiens. It holds 52 reactions and 26 genes.

reaction | equation | compartment | EC | gene rule | PMID
(arm) | PI pool + UDP-N-acetylglucosamine -> pmet_HMR_8379 | cytosol | - | (PIGQ and PIGH and PIGC and PIGA) or HERC3 or PYURF or PIGP or PIGY | -
(No1) | pmet_HMR_8379 [cytosol] + 0.00029869 prot_P37287 [extracellular] + 0.00029869 prot_Q14442 [extracellular] + 0.00029869 prot_Q92535 [extracellular] + 0.00029869 prot_Q9BRB3 [extracellular] -> H+ [cytosol] + N-acetyl-D-glucosaminylphosphatidylinositol [cytosol] + UDP [cytosol] | several | - | PIGQ and PIGH and PIGC and PIGA | -
(No1) | H2O [cytosol] + N-acetyl-D-glucosaminylphosphatidylinositol [cytosol] + 1.6614e-07 prot_Q9Y2B2 [extracellular] -> 6-(alpha-D-glucosaminyl)-1-phosphatidyl-1D-myo-inositol [cytosol] + acetate [cytosol] | several | - | PIGL | -
HMR_8381 | 6-(alpha-D-glucosaminyl)-1-phosphatidyl-1D-myo-inositol + palmitoyl-CoA -> CoA + glucosaminyl-acylphosphatidylinositol | cytosol | 2.3.-.- | ENSG00000275600 or PIGW | -
(No2) | pmet_HMR_8379 [cytosol] + 2.4155e-07 prot_Q15034 [extracellular] -> H+ [cytosol] + N-acetyl-D-glucosaminylphosphatidylinositol [cytosol] + UDP [cytosol] | several | - | HERC3 | -
(No3) | pmet_HMR_8379 [cytosol] + 0.00029869 prot_Q96I23 [extracellular] -> H+ [cytosol] + N-acetyl-D-glucosaminylphosphatidylinositol [cytosol] + UDP [cytosol] | several | - | PYURF | -
(No4) | pmet_HMR_8379 [cytosol] + 0.00029869 prot_P57054 [extracellular] -> H+ [cytosol] + N-acetyl-D-glucosaminylphosphatidylinositol [cytosol] + UDP [cytosol] | several | - | PIGP | -
(No5) | pmet_HMR_8379 [cytosol] + 0.00029869 prot_Q3MUY2 [extracellular] -> H+ [cytosol] + N-acetyl-D-glucosaminylphosphatidylinositol [cytosol] + UDP [cytosol] | several | - | PIGY | -
(arm) | PI pool + UDP-N-acetylglucosamine -> pmet_HMR_7185 | endoplasmic reticulum | - | (PIGQ and PIGH and PIGC and PIGA) or HERC3 or PYURF or PIGP or PIGY | -
(No1) | 0.00029869 prot_P37287 [extracellular] + 0.00029869 prot_Q14442 [extracellular] + 0.00029869 prot_Q92535 [extracellular] + 0.00029869 prot_Q9BRB3 [extracellular] + pmet_HMR_7185 [endoplasmic reticulum] -> H+ [endoplasmic reticulum] + N-acetyl-D-glucosaminylphosphatidylinositol [endoplasmic reticulum] + UDP [endoplasmic reticulum] | several | - | PIGQ and PIGH and PIGC and PIGA | -
(No1) | H2O [endoplasmic reticulum] + N-acetyl-D-glucosaminylphosphatidylinositol [endoplasmic reticulum] + 1.6614e-07 prot_Q9Y2B2 [extracellular] -> 6-(alpha-D-glucosaminyl)-1-phosphatidyl-1D-myo-inositol [endoplasmic reticulum] + acetate [endoplasmic reticulum] | several | - | PIGL | -
HMR_7187 | 6-(alpha-D-glucosaminyl)-1-phosphatidyl-1D-myo-inositol + palmitoyl-CoA -> CoA + glucosaminyl-acylphosphatidylinositol | endoplasmic reticulum | 2.3.-.- | ENSG00000275600 or PIGW | -
(No1) | dolichyl-phosphate-D-mannose [endoplasmic reticulum] + glucosaminyl-acylphosphatidylinositol [endoplasmic reticulum] + 5.0875e-08 prot_Q9H3S5 [extracellular] + 5.0875e-08 prot_Q8TBF5 [extracellular] -> dolichyl-phosphate [endoplasmic reticulum] + mgacpail heparan sulfate [endoplasmic reticulum] | several | - | PIGM and PIGX | -
(No1) | dolichyl-phosphate-D-mannose [endoplasmic reticulum] + mgacpail heparan sulfate [endoplasmic reticulum] + 5.0875e-08 prot_Q9NUD9 [extracellular] -> dolichyl-phosphate [endoplasmic reticulum] + m2gacpail heparan sulfate [endoplasmic reticulum] | several | - | PIGV | -
(No1) | dolichyl-phosphate-D-mannose [endoplasmic reticulum] + m2gacpail heparan sulfate [endoplasmic reticulum] + 5.0875e-08 prot_Q92521 [extracellular] -> dolichyl-phosphate [endoplasmic reticulum] + m3gacpail heparan sulfate [endoplasmic reticulum] | several | - | PIGB | -
(arm) | m3gacpail heparan sulfate + PE-LD pool -> pmet_HMR_8393 | endoplasmic reticulum | - | PIGF or PIGO or PIGG | -
(No1) | pmet_HMR_8393 [endoplasmic reticulum] + 2.8935e-08 prot_Q07326 [extracellular] -> 1,2-diacylglycerol-LD-PE pool [endoplasmic reticulum] + em3gacpail heparan sulfate [endoplasmic reticulum] | several | - | PIGF | -
(arm) | em3gacpail heparan sulfate + PE-LD pool -> pmet_HMR_8395 | endoplasmic reticulum | - | PIGF or PIGG | -
(No1) | 2.8935e-08 prot_Q07326 [extracellular] + pmet_HMR_8395 [endoplasmic reticulum] -> 1,2-diacylglycerol-LD-PE pool [endoplasmic reticulum] + emem2gacpail heparan sulfate [endoplasmic reticulum] | several | - | PIGF | -
(No1) | emem2gacpail heparan sulfate [endoplasmic reticulum] + PE-LD pool [endoplasmic reticulum] + 2.8935e-08 prot_O95427 [extracellular] -> 1,2-diacylglycerol-LD-PE pool [endoplasmic reticulum] + gpi heparan sulfate [endoplasmic reticulum] | several | - | PIGN | -
(No1) | glycophosphatidylinositol-(GPI)-anchored-protein-precursor [endoplasmic reticulum] + gpi heparan sulfate [endoplasmic reticulum] + 7.0146e-10 prot_O43292 [extracellular] + 7.0146e-10 prot_Q92643 [extracellular] + 7.0146e-10 prot_Q969N2 [extracellular] + 7.0146e-10 prot_Q96S52 [extracellular] + 7.0146e-10 prot_Q9H490 [extracellular] -> gpi [endoplasmic reticulum] + gpi [endoplasmic reticulum] | several | - | PIGS and PIGU and PIGT and PIGK and GPAA1 | -
(No1) | gpi [endoplasmic reticulum] + H2O [endoplasmic reticulum] + 2.2011e-08 prot_Q75T13 [extracellular] -> dgpi [endoplasmic reticulum] + H+ [endoplasmic reticulum] + palmitate [endoplasmic reticulum] | several | - | PGAP1 | -
(No2) | 2.8935e-08 prot_Q5H8A4 [extracellular] + pmet_HMR_8395 [endoplasmic reticulum] -> 1,2-diacylglycerol-LD-PE pool [endoplasmic reticulum] + emem2gacpail heparan sulfate [endoplasmic reticulum] | several | - | PIGG | -
(No1) | em3gacpail heparan sulfate [endoplasmic reticulum] + PE-LD pool [endoplasmic reticulum] + 2.8935e-08 prot_O95427 [extracellular] -> 1,2-diacylglycerol-LD-PE pool [endoplasmic reticulum] + em2emgacpail heparan sulfate [endoplasmic reticulum] | several | - | PIGN | -
(No1) | dolichyl-phosphate-D-mannose [endoplasmic reticulum] + em2emgacpail heparan sulfate [endoplasmic reticulum] + 5.0875e-08 prot_Q86VD9 [extracellular] -> dolichyl-phosphate [endoplasmic reticulum] + mem2emgacpail heparan sulfate [endoplasmic reticulum] | several | - | PIGZ | -
(No1) | glycophosphatidylinositol-(GPI)-anchored-protein-precursor [endoplasmic reticulum] + mem2emgacpail heparan sulfate [endoplasmic reticulum] + 7.0146e-10 prot_O43292 [extracellular] + 7.0146e-10 prot_Q92643 [extracellular] + 7.0146e-10 prot_Q969N2 [extracellular] + 7.0146e-10 prot_Q96S52 [extracellular] + 7.0146e-10 prot_Q9H490 [extracellular] -> gpi [endoplasmic reticulum] + mem2emgacpail [endoplasmic reticulum] | several | - | PIGS and PIGU and PIGT and PIGK and GPAA1 | -
(arm) | em2emgacpail heparan sulfate + PE-LD pool -> pmet_HMR_8398 | endoplasmic reticulum | - | PIGF or PIGG | -
(No1) | 2.8935e-08 prot_Q07326 [extracellular] + pmet_HMR_8398 [endoplasmic reticulum] -> 1,2-diacylglycerol-LD-PE pool [endoplasmic reticulum] + gpi heparan sulfate [endoplasmic reticulum] | several | - | PIGF | -
(No2) | 2.8935e-08 prot_Q5H8A4 [extracellular] + pmet_HMR_8398 [endoplasmic reticulum] -> 1,2-diacylglycerol-LD-PE pool [endoplasmic reticulum] + gpi heparan sulfate [endoplasmic reticulum] | several | - | PIGG | -
(No1) | em2emgacpail heparan sulfate [endoplasmic reticulum] + glycophosphatidylinositol-(GPI)-anchored-protein-precursor [endoplasmic reticulum] + 7.0146e-10 prot_O43292 [extracellular] + 7.0146e-10 prot_Q92643 [extracellular] + 7.0146e-10 prot_Q969N2 [extracellular] + 7.0146e-10 prot_Q96S52 [extracellular] + 7.0146e-10 prot_Q9H490 [extracellular] -> em2emgacpail [endoplasmic reticulum] + gpi [endoplasmic reticulum] | several | - | PIGS and PIGU and PIGT and PIGK and GPAA1 | -
(No1) | em2emgacpail [endoplasmic reticulum] + H2O [endoplasmic reticulum] + 2.2011e-08 prot_Q75T13 [extracellular] -> dem2emgacpail [endoplasmic reticulum] + H+ [endoplasmic reticulum] + palmitate [endoplasmic reticulum] | several | - | PGAP1 | -
(No2) | pmet_HMR_8393 [endoplasmic reticulum] + 2.8935e-08 prot_Q8TEQ8 [extracellular] -> 1,2-diacylglycerol-LD-PE pool [endoplasmic reticulum] + em3gacpail heparan sulfate [endoplasmic reticulum] | several | - | PIGO | -
(No3) | pmet_HMR_8393 [endoplasmic reticulum] + 2.8935e-08 prot_Q5H8A4 [extracellular] -> 1,2-diacylglycerol-LD-PE pool [endoplasmic reticulum] + em3gacpail heparan sulfate [endoplasmic reticulum] | several | - | PIGG | -
(No1) | m3gacpail heparan sulfate [endoplasmic reticulum] + PE-LD pool [endoplasmic reticulum] + 2.8935e-08 prot_O95427 [extracellular] -> 1,2-diacylglycerol-LD-PE pool [endoplasmic reticulum] + m2emgacpail heparan sulfate [endoplasmic reticulum] | several | - | PIGN | -
(No1) | dolichyl-phosphate-D-mannose [endoplasmic reticulum] + m2emgacpail heparan sulfate [endoplasmic reticulum] + 5.0875e-08 prot_Q86VD9 [extracellular] -> dolichyl-phosphate [endoplasmic reticulum] + m3emgacpail heparan sulfate [endoplasmic reticulum] | several | - | PIGZ | -
(arm) | m3emgacpail heparan sulfate + PE-LD pool -> pmet_HMR_8401 | endoplasmic reticulum | - | PIGF or PIGO or PIGG | -
(No1) | 2.8935e-08 prot_Q07326 [extracellular] + pmet_HMR_8401 [endoplasmic reticulum] -> 1,2-diacylglycerol-LD-PE pool [endoplasmic reticulum] + mem2emgacpail heparan sulfate [endoplasmic reticulum] | several | - | PIGF | -
(No2) | 2.8935e-08 prot_Q8TEQ8 [extracellular] + pmet_HMR_8401 [endoplasmic reticulum] -> 1,2-diacylglycerol-LD-PE pool [endoplasmic reticulum] + mem2emgacpail heparan sulfate [endoplasmic reticulum] | several | - | PIGO | -
(No3) | 2.8935e-08 prot_Q5H8A4 [extracellular] + pmet_HMR_8401 [endoplasmic reticulum] -> 1,2-diacylglycerol-LD-PE pool [endoplasmic reticulum] + mem2emgacpail heparan sulfate [endoplasmic reticulum] | several | - | PIGG | -
(arm) | m2emgacpail heparan sulfate + PE-LD pool -> pmet_HMR_8396 | endoplasmic reticulum | - | PIGF or PIGO or PIGG | -
(No1) | 2.8935e-08 prot_Q07326 [extracellular] + pmet_HMR_8396 [endoplasmic reticulum] -> 1,2-diacylglycerol-LD-PE pool [endoplasmic reticulum] + em2emgacpail heparan sulfate [endoplasmic reticulum] | several | - | PIGF | -
(No2) | 2.8935e-08 prot_Q8TEQ8 [extracellular] + pmet_HMR_8396 [endoplasmic reticulum] -> 1,2-diacylglycerol-LD-PE pool [endoplasmic reticulum] + em2emgacpail heparan sulfate [endoplasmic reticulum] | several | - | PIGO | -
(No3) | 2.8935e-08 prot_Q5H8A4 [extracellular] + pmet_HMR_8396 [endoplasmic reticulum] -> 1,2-diacylglycerol-LD-PE pool [endoplasmic reticulum] + em2emgacpail heparan sulfate [endoplasmic reticulum] | several | - | PIGG | -
(No1) | glycophosphatidylinositol-(GPI)-anchored-protein-precursor [endoplasmic reticulum] + m3gacpail heparan sulfate [endoplasmic reticulum] + 7.0146e-10 prot_O43292 [extracellular] + 7.0146e-10 prot_Q92643 [extracellular] + 7.0146e-10 prot_Q969N2 [extracellular] + 7.0146e-10 prot_Q96S52 [extracellular] + 7.0146e-10 prot_Q9H490 [extracellular] -> gpi [endoplasmic reticulum] + m3gacpail [endoplasmic reticulum] | several | - | PIGS and PIGU and PIGT and PIGK and GPAA1 | -
(No1) | m2gacpail heparan sulfate [endoplasmic reticulum] + PE-LD pool [endoplasmic reticulum] + 2.8935e-08 prot_O95427 [extracellular] -> 1,2-diacylglycerol-LD-PE pool [endoplasmic reticulum] + memgacpail heparan sulfate [endoplasmic reticulum] | several | - | PIGN | -
(No1) | dolichyl-phosphate-D-mannose [endoplasmic reticulum] + memgacpail heparan sulfate [endoplasmic reticulum] + 5.0875e-08 prot_Q92521 [extracellular] -> dolichyl-phosphate [endoplasmic reticulum] + m2emgacpail heparan sulfate [endoplasmic reticulum] | several | - | PIGB | -
(No1) | mgacpail heparan sulfate [endoplasmic reticulum] + PE-LD pool [endoplasmic reticulum] + 2.8935e-08 prot_O95427 [extracellular] -> 1,2-diacylglycerol-LD-PE pool [endoplasmic reticulum] + emgacpail heparan sulfate [endoplasmic reticulum] | several | - | PIGN | -
(No1) | dolichyl-phosphate-D-mannose [endoplasmic reticulum] + emgacpail heparan sulfate [endoplasmic reticulum] + 5.0875e-08 prot_Q9NUD9 [extracellular] -> dolichyl-phosphate [endoplasmic reticulum] + memgacpail heparan sulfate [endoplasmic reticulum] | several | - | PIGV | -
(No2) | 2.4155e-07 prot_Q15034 [extracellular] + pmet_HMR_7185 [endoplasmic reticulum] -> H+ [endoplasmic reticulum] + N-acetyl-D-glucosaminylphosphatidylinositol [endoplasmic reticulum] + UDP [endoplasmic reticulum] | several | - | HERC3 | -
(No3) | 0.00029869 prot_Q96I23 [extracellular] + pmet_HMR_7185 [endoplasmic reticulum] -> H+ [endoplasmic reticulum] + N-acetyl-D-glucosaminylphosphatidylinositol [endoplasmic reticulum] + UDP [endoplasmic reticulum] | several | - | PYURF | -
(No4) | 0.00029869 prot_P57054 [extracellular] + pmet_HMR_7185 [endoplasmic reticulum] -> H+ [endoplasmic reticulum] + N-acetyl-D-glucosaminylphosphatidylinositol [endoplasmic reticulum] + UDP [endoplasmic reticulum] | several | - | PIGP | -
(No5) | 0.00029869 prot_Q3MUY2 [extracellular] + pmet_HMR_7185 [endoplasmic reticulum] -> H+ [endoplasmic reticulum] + N-acetyl-D-glucosaminylphosphatidylinositol [endoplasmic reticulum] + UDP [endoplasmic reticulum] | several | - | PIGY | -

Genes: ENSG00000275600, PIGW, PIGQ, PIGH, PIGC, PIGA, HERC3, PYURF, PIGP, PIGY, PIGL, PIGM, PIGX, PIGV, PIGB, PIGZ, PIGN, PIGF, PIGO, PIGG, PIGS, PIGU, PIGT, PIGK, GPAA1, PGAP1